One subsystem of iCN718 strain model 470.1738, a genome-scale metabolic model of Acinetobacter baumannii strain 470.1738: 9 reactions and 7 genes.

- 5,10-Methylenetetrahydrofolate + NADP+ <-> 5,10-Methenyltetrahydrofolate + NADPH in the cytosol. Methylenetetrahydrofolate dehydrogenase (NADP) (EC 1.5.1.5), encoded by ABAYE0812.
- H2O + 5,10-Methenyltetrahydrofolate -> 10-Formyltetrahydrofolate + H+ in the cytosol. Methenyltetrahydrofolate cyclohydrolase (EC 1.5.1.15, 3.5.4.9), encoded by ABAYE0812.
- H2O + 5,10-Methenyltetrahydrofolate <-> 10-Formyltetrahydrofolate in the cytosol. Methenyltetrahydrofolate cyclohydrolase (EC 1.5.1.15, 3.5.4.9), encoded by ABAYE0812.
- 10-Formyltetrahydrofolate + H2O -> Formate + H+ + 5,6,7,8-Tetrahydrofolate in the cytosol. Formyltetrahydrofolate deformylase (EC 3.5.1.10), encoded by ABAYE3322.
- 7,8-Dihydrofolate + H+ + NADPH <-> NADP+ + 5,6,7,8-Tetrahydrofolate in the cytosol. Dihydrofolate reductase (EC 1.5.1.3), encoded by ABAYE3315 or ABAYE3644.
- 2 H+ + 5,10-Methylenetetrahydrofolate + NADPH -> 5-Methyltetrahydrofolate + NADP+ in the cytosol. 5 10 methylenetetrahydrofolatereductase  NADPH (EC 1.5.1.20), encoded by ABAYE1141 or ABAYE1792.
- 2 H+ + 5,10-Methylenetetrahydrofolate + NADH <-> 5-Methyltetrahydrofolate + NAD+ in the cytosol. 5,10-methylenetetrahydrofolate reductase (NADH) (EC 1.5.1.20), encoded by ABAYE1141 or ABAYE1792.
- DUMP C9H11N2O8P + 5,10-Methylenetetrahydrofolate -> 7,8-Dihydrofolate + DTMP C10H13N2O8P in the cytosol. Thymidylate synthase (EC 2.1.1.45), encoded by ABAYE3314.
- 7,8-Dihydrofolate + H+ + NADH -> NAD+ + 5,6,7,8-Tetrahydrofolate in the cytosol. Dihydrofolate reductase (NAD+) (EC 1.5.1.3), encoded by ABAYE3315 or ABAYE3644.

Subsystem: One carbon pool by folate